One subsystem of EMBL GEMs Helicobacter bilis AAQJH, a genome-scale metabolic model of Helicobacter bilis AAQJH: 8 reactions and 5 genes.
The model file names no subsystems; reactions are grouped by the subsystem or pathway that their identifiers have in BiGG, VMH, KEGG or MetaCyc, so a group may be only a fragment of its pathway.

- Glycolaldehyde + H2O + Nicotinamide adenine dinucleotide → Glycolate + 2 H+ + Nicotinamide adenine dinucleotide - reduced in the cytosol. Glycolaldehyde dehydrogenase (EC 1.2.1.21), no gene assigned.
- ATP + 2 Amino 4 hydroxy 6 hydroxymethyl 7 8 dihydropteridine → AMP + H+ + 2 Amino 4 hydroxy 6 hydroxymethyl 7 8 dihydropteridine diphosphate in the cytosol. 2-amino-4-hydroxy-6-hydroxymethyldihydropteridine diphosphokinase, encoded by WP_077387973.1.
- 4-Aminobenzoate + 2 Amino 4 hydroxy 6 hydroxymethyl 7 8 dihydropteridine diphosphate → Dihydropteroate + Diphosphate in the cytosol. Dihydropteroate synthase (EC 2.5.1.15), encoded by WP_077388179.1.
- 5,10-Methylenetetrahydrofolate + Nicotinamide adenine dinucleotide phosphate ⇌ 5,10-Methenyltetrahydrofolate + Nicotinamide adenine dinucleotide phosphate - reduced in the cytosol. Methylenetetrahydrofolate dehydrogenase (NADP) (EC 1.5.1.5), encoded by WP_077389880.1.
- H2O + 5,10-Methenyltetrahydrofolate ⇌ 10-Formyltetrahydrofolate + H+ in the cytosol. Methenyltetrahydrofolate cyclohydrolase (EC 3.5.4.9), encoded by WP_077389880.1.
- 10-Formyltetrahydrofolate + H2O → Formate + H+ + 5,6,7,8-Tetrahydrofolate in the cytosol. Formyltetrahydrofolate deformylase (EC 3.5.1.10), encoded by WP_077389525.1.
- ATP + Formate + 5,6,7,8-Tetrahydrofolate → 10-Formyltetrahydrofolate + ADP + Phosphate in the cytosol. Formate-tetrahydrofolate ligase (EC 6.3.4.3), encoded by WP_077389880.1.
- 2 H+ + 5,10-Methylenetetrahydrofolate + Nicotinamide adenine dinucleotide phosphate - reduced → 5-Methyltetrahydrofolate + Nicotinamide adenine dinucleotide phosphate in the cytosol. 5 10 methylenetetrahydrofolatereductase  NADPH (EC 1.5.1.20), encoded by WP_077388029.1.

Genes: WP_077388179.1, WP_077389525.1, WP_077389880.1, WP_077387973.1, WP_077388029.1

Subsystem: Folate Metabolism